Luo2022 - iLJ1162-genome-scale metabolic network Shewanella oneidensis MR-1 (matthew169169/aivc): Streptomycin biosynthesis
Organism: Shewanella oneidensis MR-1
5 reactions and 9 genes.
The model file names no subsystems; reactions are grouped by the subsystem or pathway that their identifiers have in BiGG, VMH, KEGG or MetaCyc, so a group may be only a fragment of its pathway.

1. dTTP:alpha-D-glucose-1-phosphate thymidylyltransferase (rxn01675_c0), EC 2.7.7.24
   Glucose-1-phosphate + TTP -> PPi + dTDPglucose  (cytosol)
   Genes: SO_3186 or SO_3634

2. dTDPglucose 4,6-hydro-lyase (rxn01997_c0), EC 4.2.1.46
   dTDPglucose -> H2O + dTDP-4-oxo-6-deoxy-D-glucose  (cytosol)
   Genes: SO_3167 or SO_4686 or SO_3188

3. dTDP-4-dehydro-6-deoxy-D-glucose 3,5-epimerase (rxn02000_c0), EC 5.1.3.13
   dTDP-4-oxo-6-deoxy-D-glucose -> dTDP-4-oxo-L-rhamnose  (cytosol)
   Genes: SO_3160

4. dTDP-6-deoxy-L-mannose:NADP+ 4-oxidoreductase (rxn02003_c0), EC 1.1.1.133
   NADP + dTDP-rhamnose <-> NADPH + H+ + dTDP-4-oxo-L-rhamnose  (cytosol)
   Genes: SO_4174 or SO_1653

5. 1D myo Inositol 3 phosphate phosphohydrolase (rxn00883_c0), EC 3.1.3.25
   H2O + Inositol 3-phosphate -> Phosphate + L-Inositol  (cytosol)
   Genes: SO_2260